A KEGG organism pathway
Organism: Sugiyamaella lignohabitans (Eukaryotes > Fungi > Ascomycetes > Dipodascomycetes) (part 4 of 7)
Projected from a reference pathway through KEGG orthologs, so not all of it need apply to this organism.

Reaction sequence 61 (genes listed for only part of it):
7) 6,7-Dimethyl-8-(D-ribityl)lumazine <=> Riboflavin. 2 6,7-Dimethyl-8-(D-ribityl)lumazine <=> Riboflavin + 5-Amino-6-(1-D-ribitylamino)uracil (R00066, EC 2.5.1.9). Catalysed by riboflavin synthase: RIB5 (AWJ20_445).
8) Riboflavin <=> FMN. ATP + Riboflavin <=> ADP + FMN (R00549, EC 2.7.1.26). Catalysed by riboflavin kinase: FMN1 (AWJ20_341).
9) FMN <=> FAD. Reaction R00161. No gene is listed for this step.

Reaction sequence 62 (genes listed for only part of it):
1) AMP <=> IMP. AMP + H2O <=> IMP + Ammonia (R00181, EC 3.5.4.6). Catalysed by AMP deaminase: AMD1 (AWJ20_2298).
2) IMP <=> Inosine. Reaction R01126. No gene is listed for this step.
3) From the substrate of step 1: AMP <=> Adenosine. Reaction R00183. No gene is listed for this step.
4) Adenosine <=> Inosine. Reaction R01560. No gene is listed for this step.
5) Inosine <=> Hypoxanthine. Inosine + Orthophosphate <=> Hypoxanthine + alpha-D-Ribose 1-phosphate (R01863, EC 2.4.2.1). Catalysed by purine-nucleoside phosphorylase: PNP1 (AWJ20_978).
6) Hypoxanthine <=> Xanthine. Hypoxanthine + NAD+ + H2O <=> Xanthine + NADH + H+ (R01768, EC 1.17.1.4). Catalysed by xanthine dehydrogenase/oxidase: AOH2. Alternatively: Hypoxanthine + Oxygen + H2O <=> Xanthine + Hydrogen peroxide (R01769, EC 1.17.3.2). Catalysed by xanthine dehydrogenase/oxidase: AOH2.
7) Xanthine <=> Urate. Reaction R02103 (AOH2), as in step 1 of reaction sequence 58. Alternatively: Reaction R02107 (AOH2), as in step 1 of reaction sequence 58.

Reaction sequence 63 (genes listed for only part of it):
1) Glycine + NAD+ <=> ADP-5-ethyl-4-methylthiazole-2-carboxylate. NAD+ + Glycine + [Protein]-L-cysteine <=> ADP-5-ethyl-4-methylthiazole-2-carboxylate + Nicotinamide + [Protein]-dehydroalanine + 3 H2O (R10685, EC 2.4.2.60). Catalysed by cysteine-dependent adenosine diphosphate thiazole synthase: THI4 (AWJ20_4223).
2) ADP-5-ethyl-4-methylthiazole-2-carboxylate <=> 2-(2-Carboxy-4-methylthiazol-5-yl)ethyl phosphate. Reaction R10711. No gene is listed for this step.
3) New starting compound: Pyridoxal phosphate <=> 4-Amino-2-methyl-5-(phosphooxymethyl)pyrimidine. Reaction R10686. No gene is listed for this step.
4) 4-Amino-2-methyl-5-(phosphooxymethyl)pyrimidine <=> 4-Amino-5-hydroxymethyl-2-methylpyrimidine diphosphate. ATP + 4-Amino-2-methyl-5-(phosphooxymethyl)pyrimidine <=> ADP + 4-Amino-5-hydroxymethyl-2-methylpyrimidine diphosphate (R04509, EC 2.7.4.7). Catalysed by hydroxymethylpyrimidine/phosphomethylpyrimidine kinase / thiaminase: THI22 (AWJ20_1019).
5) 4-Amino-5-hydroxymethyl-2-methylpyrimidine diphosphate + 2-(2-Carboxy-4-methylthiazol-5-yl)ethyl phosphate <=> Thiamin monophosphate. 4-Amino-5-hydroxymethyl-2-methylpyrimidine diphosphate + 2-(2-Carboxy-4-methylthiazol-5-yl)ethyl phosphate <=> Thiamin monophosphate + Diphosphate + CO2 (R10712, EC 2.5.1.3). Catalysed by thiamine-phosphate diphosphorylase / hydroxyethylthiazole kinase: THI6 (AWJ20_724).
6) Thiamin monophosphate <=> Thiamine. Thiamin monophosphate + H2O <=> Thiamine + Orthophosphate (R02135, EC 3.1.3.1, 3.1.3.2). Catalysed by alkaline phosphatase: PHO8; acid phosphatase: PHO11 (AWJ20_1107).
7) Thiamine <=> Thiamin diphosphate. ATP + Thiamine <=> AMP + Thiamin diphosphate (R00619, EC 2.7.6.2). Catalysed by thiamine pyrophosphokinase: THI80 (AWJ20_2853).

Reaction sequence 64 (genes listed for only part of it):
1) ADP <=> dADP. dADP + Thioredoxin disulfide + H2O <=> Thioredoxin + ADP (R02017, EC 1.17.4.1). Catalysed by ribonucleoside-diphosphate reductase subunit M1: RNR1 (AWJ20_1616), RNR1 (AWJ20_3212); ribonucleoside-diphosphate reductase subunit M2: RNR2 (AWJ20_3075).
2) dADP <=> dATP. Reaction R01137. No gene is listed for this step.
3) New starting compound: GDP <=> dGDP. dGDP + Thioredoxin disulfide + H2O <=> GDP + Thioredoxin (R02019, EC 1.17.4.1). Catalysed by ribonucleoside-diphosphate reductase subunit M1: RNR1; ribonucleoside-diphosphate reductase subunit M2: RNR2.
4) dGDP <=> dGTP. Reaction R01857. No gene is listed for this step.
5) New starting compound: CDP <=> dCDP. dCDP + Thioredoxin disulfide + H2O <=> Thioredoxin + CDP (R02024, EC 1.17.4.1). Catalysed by ribonucleoside-diphosphate reductase subunit M1: RNR1; ribonucleoside-diphosphate reductase subunit M2: RNR2.
6) dCDP <=> dCTP. Reaction R02326. No gene is listed for this step.
7) New starting compound: UDP <=> dUDP. dUDP + Thioredoxin disulfide + H2O <=> Thioredoxin + UDP (R02018, EC 1.17.4.1). Catalysed by ribonucleoside-diphosphate reductase subunit M1: RNR1; ribonucleoside-diphosphate reductase subunit M2: RNR2.
8) dUDP <=> dUTP. Reaction R02331. No gene is listed for this step.

Reaction sequence 65 (genes listed for only part of it):
1) L-Tyrosine <=> 3-(4-Hydroxyphenyl)pyruvate. Reaction R00734 (HIS5, ARO8, AAT2), as in step 3 of reaction sequence 32.
2) 3-(4-Hydroxyphenyl)pyruvate <=> Homogentisate. 3-(4-Hydroxyphenyl)pyruvate + Oxygen <=> Homogentisate + CO2 (R02521, EC 1.13.11.27). Catalysed by 4-hydroxyphenylpyruvate dioxygenase: AWJ20_1597.
3) Homogentisate <=> 4-Maleylacetoacetate. Homogentisate + Oxygen <=> 4-Maleylacetoacetate (R02519, EC 1.13.11.5). Catalysed by homogentisate 1,2-dioxygenase: AWJ20_2760, AWJ20_4026.
4) 4-Maleylacetoacetate <=> 4-Fumarylacetoacetate. Reaction R03181. No gene is listed for this step.
5) 4-Fumarylacetoacetate <=> Acetoacetate + Fumarate. Acetoacetate + Fumarate <=> 4-Fumarylacetoacetate + H2O (R01364, EC 3.7.1.2). Catalysed by fumarylacetoacetase: AWJ20_2764.

Reaction sequence 66 (genes listed for only part of it):
1) L-Valine <=> 3-Methyl-2-oxobutanoic acid. Reaction R01214 (BAT1, BAT2), as in step 5 of reaction sequence 3.
2) 3-Methyl-2-oxobutanoic acid <=> 2-Dehydropantoate. 5,10-Methylenetetrahydrofolate + 3-Methyl-2-oxobutanoic acid + H2O <=> Tetrahydrofolate + 2-Dehydropantoate (R01226, EC 2.1.2.11). Catalysed by 3-methyl-2-oxobutanoate hydroxymethyltransferase: ECM31 (AWJ20_2455).
3) 2-Dehydropantoate <=> (R)-Pantoate. Reaction R02472. No gene is listed for this step.
4) New starting compound: L-Aspartate <=> beta-Alanine. L-Aspartate <=> beta-Alanine + CO2 (R00489, EC 4.1.1.15). Catalysed by glutamate decarboxylase: GAD2, GAD1.
5) (R)-Pantoate + beta-Alanine <=> Pantothenate. ATP + (R)-Pantoate + beta-Alanine <=> AMP + Diphosphate + Pantothenate (R02473, EC 6.3.2.1). Catalysed by pantoate--beta-alanine ligase: PAN6 (AWJ20_3325).

Reaction sequence 67 (genes listed for only part of it):
1) (6Z,9Z,12Z,15Z,18Z,21Z)-Tetracosahexaenoyl-CoA => (2E,6Z,9Z,12Z,15Z,18Z,21Z)-Tetracosaheptaenoyl-CoA. (6Z,9Z,12Z,15Z,18Z,21Z)-Tetracosahexaenoyl-CoA + Oxygen <=> (2E,6Z,9Z,12Z,15Z,18Z,21Z)-Tetracosaheptaenoyl-CoA + Hydrogen peroxide (R07934, EC 1.3.3.6). Catalysed by acyl-CoA oxidase: POX1.
2) (2E,6Z,9Z,12Z,15Z,18Z,21Z)-Tetracosaheptaenoyl-CoA => (3R,6Z,9Z,12Z,15Z,18Z,21Z)-3-Hydroxytetracosahexaenoyl-CoA. Reaction R07935. No gene is listed for this step.
3) (3R,6Z,9Z,12Z,15Z,18Z,21Z)-3-Hydroxytetracosahexaenoyl-CoA => (6Z,9Z,12Z,15Z,18Z,21Z)-3-Oxotetracosahexaenoyl-CoA. Reaction R07936. No gene is listed for this step.
4) (6Z,9Z,12Z,15Z,18Z,21Z)-3-Oxotetracosahexaenoyl-CoA => (4Z,7Z,10Z,13Z,16Z,19Z)-Docosahexaenoyl-CoA. (4Z,7Z,10Z,13Z,16Z,19Z)-Docosahexaenoyl-CoA + Acetyl-CoA <=> CoA + (6Z,9Z,12Z,15Z,18Z,21Z)-3-Oxotetracosahexaenoyl-CoA (R07937, EC 2.3.1.16). Catalysed by acetyl-CoA acyltransferase 1: POT1.
5) New starting compound: (6Z,9Z,12Z,15Z,18Z)-Tetracosapentaenoyl-CoA => (2E,6Z,9Z,12Z,15Z,18Z)-Tetracosahexaenoyl-CoA. (6Z,9Z,12Z,15Z,18Z)-Tetracosapentaenoyl-CoA + Oxygen <=> (2E,6Z,9Z,12Z,15Z,18Z)-Tetracosahexaenoyl-CoA + Hydrogen peroxide (R07950, EC 1.3.3.6). Catalysed by acyl-CoA oxidase: POX1.
6) (2E,6Z,9Z,12Z,15Z,18Z)-Tetracosahexaenoyl-CoA => (3R,6Z,9Z,12Z,15Z,18Z)-3-Hydroxytetracosapentaenoyl-CoA. Reaction R07951. No gene is listed for this step.
7) (3R,6Z,9Z,12Z,15Z,18Z)-3-Hydroxytetracosapentaenoyl-CoA => (6Z,9Z,12Z,15Z,18Z)-3-Oxotetracosapentaenoyl-CoA. Reaction R07952. No gene is listed for this step.
8) (6Z,9Z,12Z,15Z,18Z)-3-Oxotetracosapentaenoyl-CoA => (4Z,7Z,10Z,13Z,16Z)-Docosapentaenoyl-CoA. (4Z,7Z,10Z,13Z,16Z)-Docosapentaenoyl-CoA + Acetyl-CoA <=> CoA + (6Z,9Z,12Z,15Z,18Z)-3-Oxotetracosapentaenoyl-CoA (R07953, EC 2.3.1.16). Catalysed by acetyl-CoA acyltransferase 1: POT1.

Reaction sequence 68 (genes listed for only part of it):
1) UDP <=> dUDP. Reaction R02018 (RNR1, RNR2), as in step 7 of reaction sequence 64.
2) dUDP <=> dUTP. Reaction R02331. No gene is listed for this step.
3) dUTP <=> dUMP. dUTP + H2O <=> dUMP + Diphosphate (R02100, EC 3.6.1.23). Catalysed by dUTP diphosphatase: DUT1 (AWJ20_1173).
4) dUMP <=> dTMP. dUMP + 5,10-Methylenetetrahydrofolate <=> Dihydrofolate + dTMP (R02101, EC 2.1.1.45). Catalysed by thymidylate synthase: CDC21 (AWJ20_3954).
5) dTMP <=> dTDP. ATP + dTMP <=> ADP + dTDP (R02094, EC 2.7.4.9). Catalysed by dTMP kinase: CDC8 (AWJ20_5271).
6) dTDP <=> dTTP. Reaction R02093. No gene is listed for this step.

Reaction sequence 69 (genes listed for only part of it):
1) GMP <=> Guanosine. Reaction R01227. No gene is listed for this step.
2) Guanosine <=> Guanine. Guanosine + Orthophosphate <=> Guanine + alpha-D-Ribose 1-phosphate (R02147, EC 2.4.2.1). Catalysed by purine-nucleoside phosphorylase: PNP1.
3) Guanine <=> Xanthine. Guanine + H2O <=> Xanthine + Ammonia (R01676, EC 3.5.4.3). Catalysed by guanine deaminase: GUD1 (AWJ20_3675).
4) Xanthine <=> Urate. Reaction R02103 (AOH2), as in step 1 of reaction sequence 58. Alternatively: Reaction R02107 (AOH2), as in step 1 of reaction sequence 58.

Reaction sequence 70 (genes listed for only part of it):
1) 3-Methyl-2-oxobutanoic acid <=> 2-Dehydropantoate. Reaction R01226 (ECM31), as in step 2 of reaction sequence 66.
2) 2-Dehydropantoate <=> (R)-Pantoate. Reaction R02472. No gene is listed for this step.
3) New starting compound: Spermine <=> 3-Aminopropanal. Spermine + Oxygen + H2O <=> Spermidine + 3-Aminopropanal + Hydrogen peroxide (R09076, EC 1.5.3.17). Catalysed by polyamine oxidase: FMS1 (AWJ20_1654), FMS1 (AWJ20_390), FMS1 (AWJ20_4168).
4) 3-Aminopropanal <=> beta-Alanine. 3-Aminopropanal + NAD+ + H2O <=> beta-Alanine + NADH + H+ (R00904, EC 1.2.1.3). Catalysed by aldehyde dehydrogenase (NAD+): ALD4 (AWJ20_1758), ALD2 (AWJ20_1884), ALD5 (AWJ20_1916), HFD1 (AWJ20_4602).
5) (R)-Pantoate + beta-Alanine <=> Pantothenate. Reaction R02473 (PAN6), as in step 5 of reaction sequence 66.

Reaction sequence 71 (genes listed for only part of it):
1) L-Glutamate <=> N-Acetyl-L-glutamate. Acetyl-CoA + L-Glutamate <=> CoA + N-Acetyl-L-glutamate (R00259, EC 2.3.1.1). Catalysed by amino-acid N-acetyltransferase: ARG2 (AWJ20_2566); glutamate N-acetyltransferase / amino-acid N-acetyltransferase: ARG7 (AWJ20_3894).
2) N-Acetyl-L-glutamate <=> N-Acetyl-L-glutamate 5-phosphate. Reaction R02649. No gene is listed for this step.
3) N-Acetyl-L-glutamate 5-phosphate <=> N-Acetyl-L-glutamate 5-semialdehyde. Reaction R03443. No gene is listed for this step.
4) N-Acetyl-L-glutamate 5-semialdehyde <=> N-Acetylornithine. N-Acetylornithine + 2-Oxoglutarate <=> N-Acetyl-L-glutamate 5-semialdehyde + L-Glutamate (R02283, EC 2.6.1.11). Catalysed by acetylornithine aminotransferase: ARG8 (AWJ20_2718).
5) N-Acetylornithine <=> L-Ornithine. N-Acetylornithine + L-Glutamate <=> L-Ornithine + N-Acetyl-L-glutamate (R02282, EC 2.3.1.35). Catalysed by glutamate N-acetyltransferase / amino-acid N-acetyltransferase: ARG7.

Reaction sequence 72 (genes listed for only part of it):
1) IMP <=> N6-(1,2-Dicarboxyethyl)-AMP. GTP + IMP + L-Aspartate <=> GDP + Orthophosphate + N6-(1,2-Dicarboxyethyl)-AMP (R01135, EC 6.3.4.4). Catalysed by adenylosuccinate synthase: ADE12 (AWJ20_1265).
2) N6-(1,2-Dicarboxyethyl)-AMP <=> AMP. N6-(1,2-Dicarboxyethyl)-AMP <=> Fumarate + AMP (R01083, EC 4.3.2.2). Catalysed by adenylosuccinate lyase: ADE13.
3) AMP => ADP. ATP + AMP <=> 2 ADP (R00127, EC 2.7.4.3). Catalysed by adenylate kinase: ADK1 (AWJ20_4379); adenylate kinase: FAP7 (AWJ20_5038). Alternatively: Nucleoside triphosphate + AMP <=> NDP + ADP (R00333, EC 2.7.4.10). Catalysed by nucleoside-triphosphate--adenylate kinase: ADK2 (AWJ20_1504).
4) ADP <=> ATP. Reaction R00331. No gene is listed for this step.

Reaction sequence 73 (genes listed for only part of it):
1) IMP <=> Xanthosine 5'-phosphate. IMP + NAD+ + H2O <=> Xanthosine 5'-phosphate + NADH + H+ (R01130, EC 1.1.1.205). Catalysed by IMP dehydrogenase: IMD4 (AWJ20_3867).
2) Xanthosine 5'-phosphate <=> GMP. ATP + Xanthosine 5'-phosphate + Ammonia <=> AMP + Diphosphate + GMP (R01230, EC 6.3.5.2). Catalysed by GMP synthase (glutamine-hydrolysing): GUA1 (AWJ20_184). Alternatively: ATP + Xanthosine 5'-phosphate + L-Glutamine + H2O <=> AMP + Diphosphate + GMP + L-Glutamate (R01231, EC 6.3.5.2). Catalysed by GMP synthase (glutamine-hydrolysing): GUA1.
3) GMP <=> GDP. Reaction R00332. No gene is listed for this step.
4) GDP <=> GTP. Reaction R00330. No gene is listed for this step.

Reaction sequence 74 (genes listed for only part of it):
1) UMP <=> UDP. ATP + UMP <=> ADP + UDP (R00158, EC 2.7.4.14). Catalysed by UMP-CMP kinase: URA6 (AWJ20_460).
2) UDP <=> UTP. Reaction R00156. No gene is listed for this step.
3) UTP <=> CTP. ATP + UTP + Ammonia <=> ADP + Orthophosphate + CTP (R00571, EC 6.3.4.2). Catalysed by CTP synthase: URA7 (AWJ20_3840). Alternatively: ATP + UTP + L-Glutamine + H2O <=> ADP + Orthophosphate + CTP + L-Glutamate (R00573, EC 6.3.4.2). Catalysed by CTP synthase: URA7.
4) CTP <=> CDP. Reaction R00570. No gene is listed for this step.

Reaction sequence 75 (genes listed for only part of it):
1) 1-Phosphatidyl-D-myo-inositol <=> 1-Phosphatidyl-1D-myo-inositol 4-phosphate. ATP + 1-Phosphatidyl-D-myo-inositol <=> ADP + 1-Phosphatidyl-1D-myo-inositol 4-phosphate (R03361, EC 2.7.1.67). Catalysed by phosphatidylinositol 4-kinase A: STT4 (AWJ20_2342); phosphatidylinositol 4-kinase type 2: LSB6 (AWJ20_1768); phosphatidylinositol 4-kinase B: PIK1 (AWJ20_1072).
2) 1-Phosphatidyl-1D-myo-inositol 4-phosphate <=> 1-Phosphatidyl-D-myo-inositol 4,5-bisphosphate. ATP + 1-Phosphatidyl-1D-myo-inositol 4-phosphate <=> ADP + 1-Phosphatidyl-D-myo-inositol 4,5-bisphosphate (R03469, EC 2.7.1.68). Catalysed by 1-phosphatidylinositol-4-phosphate 5-kinase: MSS4 (AWJ20_1965), MSS4 (AWJ20_3906), MSS4 (AWJ20_4025), MSS4 (AWJ20_4033), MSS4 (AWJ20_4034), MSS4 (AWJ20_4041), MSS4 (AWJ20_4048), MSS4 (AWJ20_4054), MSS4 (AWJ20_4086), AWJ20_4734, MSS4 (AWJ20_4855), MSS4 (AWJ20_4968), MSS4 (AWJ20_4991), MSS4 (AWJ20_5041), AWJ20_595, AWJ20_632, MSS4 (AWJ20_69), MSS4 (AWJ20_693), AWJ20_759, MSS4 (AWJ20_779), MSS4 (AWJ20_807), MSS4 (AWJ20_817), MSS4 (AWJ20_868), MSS4 (AWJ20_869), MSS4 (AWJ20_874), MSS4 (AWJ20_883), MSS4 (AWJ20_899), MSS4 (AWJ20_931).
3) 1-Phosphatidyl-D-myo-inositol 4,5-bisphosphate <=> D-myo-Inositol 1,4,5-trisphosphate. 1-Phosphatidyl-D-myo-inositol 4,5-bisphosphate + H2O <=> D-myo-Inositol 1,4,5-trisphosphate + 1,2-Diacyl-sn-glycerol (R03435, EC 3.1.4.11). Catalysed by phosphatidylinositol phospholipase C, delta: PLC1 (AWJ20_1237).
4) D-myo-Inositol 1,4,5-trisphosphate <=> 1D-myo-Inositol 1,3,4,5-tetrakisphosphate. Reaction R03433. No gene is listed for this step.

Reaction sequence 76 (genes listed for only part of it):
1) Sulfate <=> Adenylyl sulfate. ATP + Sulfate <=> Diphosphate + Adenylyl sulfate (R00529, EC 2.7.7.4). Catalysed by sulfate adenylyltransferase: MET3 (AWJ20_2785).
2) Adenylyl sulfate <=> 3'-Phosphoadenylyl sulfate. Reaction R00509. No gene is listed for this step.
3) 3'-Phosphoadenylyl sulfate <=> Sulfite. Thioredoxin + 3'-Phosphoadenylyl sulfate <=> Thioredoxin disulfide + Sulfite + Adenosine 3',5'-bisphosphate (R02021, EC 1.8.4.8). Catalysed by phosphoadenosine phosphosulfate reductase: MET16 (AWJ20_282).
4) Sulfite <=> Hydrogen sulfide. Hydrogen sulfide + 3 NADP+ + 3 H2O <=> Sulfite + 3 NADPH + 3 H+ (R00858, EC 1.8.1.2). Catalysed by sulfite reductase (NADPH) flavoprotein alpha-component: MET10 (AWJ20_2017); sulfite reductase (NADPH) hemoprotein beta-component: MET5 (AWJ20_243).

Reaction sequence 77 (genes listed for only part of it):
1) D-Galacturonate <=> L-Galactonate. Reaction R07676 or R10565. No gene is listed for this step.
2) L-Galactonate <=> 2-Dehydro-3-deoxy-L-galactonate. L-Galactonate <=> 2-Dehydro-3-deoxy-L-galactonate + H2O (R10532, EC 4.2.1.146). Catalysed by L-galactonate dehydratase: AWJ20_3253, AWJ20_3295.
3) 2-Dehydro-3-deoxy-L-galactonate <=> L-Glyceraldehyde. 2-Dehydro-3-deoxy-L-galactonate <=> Pyruvate + L-Glyceraldehyde (R10550, EC 4.1.2.54). Catalysed by L-threo-3-deoxy-hexylosonate aldolase: AWJ20_3293.
4) L-Glyceraldehyde <=> Glycerol. L-Glyceraldehyde + NADPH + H+ <=> Glycerol + NADP+ (R10563, EC 1.1.1.372). Catalysed by L-glyceraldehyde reductase: YPR1 (AWJ20_926).

Reaction sequence 78 (genes listed for only part of it):
1) GTP <=> (8S)-3',8-Cyclo-7,8-dihydroguanosine 5'-triphosphate. Reaction R09394. No gene is listed for this step.
2) (8S)-3',8-Cyclo-7,8-dihydroguanosine 5'-triphosphate <=> Precursor Z. Reaction R11372. No gene is listed for this step.
3) Precursor Z <=> Molybdopterin. Precursor Z + 2 Thiocarboxy-[sulfur-carrier protein] <=> Molybdopterin + 2 Sulfur-carrier protein (R09395, EC 2.8.1.12). Catalysed by molybdopterin synthase catalytic subunit: AWJ20_3089.
4) Molybdopterin <=> Adenylated molybdopterin. ATP + Molybdopterin <=> Diphosphate + Adenylated molybdopterin (R09726, EC 2.7.7.75). Catalysed by gephyrin: AWJ20_3975.
5) Adenylated molybdopterin <=> Molybdoenzyme molybdenum cofactor. Adenylated molybdopterin + Molybdate <=> Molybdoenzyme molybdenum cofactor + AMP + H2O (R09735, EC 2.10.1.1). Catalysed by gephyrin: AWJ20_3975.

Reaction sequence 79 (genes listed for only part of it):
1) Dimethylallyl diphosphate + Isopentenyl diphosphate <=> Geranyl diphosphate. Dimethylallyl diphosphate + Isopentenyl diphosphate <=> Diphosphate + Geranyl diphosphate (R01658, EC 2.5.1.1). Catalysed by farnesyl diphosphate synthase: ERG20 (AWJ20_2504).
2) Geranyl diphosphate + Isopentenyl diphosphate <=> trans,trans-Farnesyl diphosphate. Geranyl diphosphate + Isopentenyl diphosphate <=> Diphosphate + trans,trans-Farnesyl diphosphate (R02003, EC 2.5.1.10). Catalysed by farnesyl diphosphate synthase: ERG20.
3) trans,trans-Farnesyl diphosphate + Isopentenyl diphosphate <=> Geranylgeranyl diphosphate. Reaction R02061. No gene is listed for this step.

Reaction sequence 80 (genes listed for only part of it):
1) Choline <=> Choline phosphate. ATP + Choline <=> ADP + Choline phosphate (R01021, EC 2.7.1.32). Catalysed by choline kinase: CKI1 (AWJ20_2346).
2) Choline phosphate <=> CDP-choline. CTP + Choline phosphate <=> Diphosphate + CDP-choline (R01890, EC 2.7.7.15). Catalysed by choline-phosphate cytidylyltransferase: PCT1 (AWJ20_1629).
3) CDP-choline <=> Phosphatidylcholine. Reaction R01321. No gene is listed for this step.

Reaction sequence 81 (genes listed for only part of it):
1) Ethanolamine <=> Ethanolamine phosphate. ATP + Ethanolamine <=> ADP + Ethanolamine phosphate (R01468, EC 2.7.1.82). Catalysed by ethanolamine kinase: EKI1 (AWJ20_796).
2) Ethanolamine phosphate <=> CDP-ethanolamine. CTP + Ethanolamine phosphate <=> Diphosphate + CDP-ethanolamine (R02038, EC 2.7.7.14). Catalysed by ethanolamine-phosphate cytidylyltransferase: ECT1 (AWJ20_3768).
3) CDP-ethanolamine <=> Phosphatidylethanolamine. Reaction R02057. No gene is listed for this step.

Reaction sequence 82 (genes listed for only part of it):
1) C22970 <=> C22971. C22970 + H2O <=> C22971 + Hexadecanoic acid (R13398, EC 3.-.-.-). Catalysed by GPI inositol-deacylase: BST1 (AWJ20_4237), BST1 (AWJ20_995).
2) C22971 <=> C22963. C22971 + H2O <=> C22963 + Ethanolamine phosphate (R13399, EC 3.1.-.-). Catalysed by ethanolamine phosphate phosphodiesterase: CDC1 (AWJ20_3101), TED1 (AWJ20_3644).
3) C22963 <=> C22964. Reaction R13394. No gene is listed for this step.
4) C22964 <=> C22965. Reaction R13396. No gene is listed for this step.

Further reactions:
- trans-Hex-2-enoyl-CoA <=> Hexanoyl-CoA. trans-Hex-2-enoyl-CoA + NADPH + H+ <=> Hexanoyl-CoA + NADP+ (R06985, EC 1.3.1.38). Catalysed by mitochondrial enoyl-[acyl-carrier protein] reductase / trans-2-enoyl-CoA reductase: ETR1.
- trans-Oct-2-enoyl-CoA <=> Octanoyl-CoA. Octanoyl-CoA + NADP+ <=> trans-Oct-2-enoyl-CoA + NADPH + H+ (R03776, EC 1.3.1.38). Catalysed by mitochondrial enoyl-[acyl-carrier protein] reductase / trans-2-enoyl-CoA reductase: ETR1.
- trans-Dec-2-enoyl-CoA <=> Decanoyl-CoA. Decanoyl-CoA + NADP+ <=> trans-Dec-2-enoyl-CoA + NADPH + H+ (R04753, EC 1.3.1.38). Catalysed by mitochondrial enoyl-[acyl-carrier protein] reductase / trans-2-enoyl-CoA reductase: ETR1.
- 2-trans-Dodecenoyl-CoA <=> Lauroyl-CoA. Lauroyl-CoA + NADP+ <=> 2-trans-Dodecenoyl-CoA + NADPH + H+ (R03856, EC 1.3.1.38). Catalysed by mitochondrial enoyl-[acyl-carrier protein] reductase / trans-2-enoyl-CoA reductase: ETR1.
- trans-Tetradec-2-enoyl-CoA <=> Tetradecanoyl-CoA. Tetradecanoyl-CoA + NADP+ <=> trans-Tetradec-2-enoyl-CoA + NADPH + H+ (R03989, EC 1.3.1.38). Catalysed by mitochondrial enoyl-[acyl-carrier protein] reductase / trans-2-enoyl-CoA reductase: ETR1.
- trans-Hexadec-2-enoyl-CoA <=> Palmitoyl-CoA. Palmitoyl-CoA + NADP+ <=> trans-Hexadec-2-enoyl-CoA + NADPH + H+ (R01278, EC 1.3.1.38). Catalysed by mitochondrial enoyl-[acyl-carrier protein] reductase / trans-2-enoyl-CoA reductase: ETR1.
- Cycloartenol <=> 24-Methylidenecycloartanol. Cycloartenol + S-Adenosyl-L-methionine <=> 24-Methylidenecycloartanol + S-Adenosyl-L-homocysteine (R07481, EC 2.1.1.41). Catalysed by sterol 24-C-methyltransferase: ERG6.
- Obtusifoliol <=> 4alpha-Methyl-5alpha-ergosta-8,14,24(28)-trien-3beta-ol. Obtusifoliol + 3 [Reduced NADPH---hemoprotein reductase] + 3 Oxygen <=> 4alpha-Methyl-5alpha-ergosta-8,14,24(28)-trien-3beta-ol + Formate + 3 [Oxidized NADPH---hemoprotein reductase] + 4 H2O (R05731, EC 1.14.14.154). Catalysed by sterol 14alpha-demethylase: ERG11.
- Delta7-Avenasterol <=> 5-Dehydroavenasterol. Delta7-Avenasterol + 2 Ferrocytochrome b5 + Oxygen + 2 H+ <=> 5-Dehydroavenasterol + 2 Ferricytochrome b5 + 2 H2O (R07486, EC 1.14.19.20). Catalysed by Delta7-sterol 5-desaturase: ERG3.
- Lathosterol <=> 7-Dehydrocholesterol. Lathosterol + 2 Ferrocytochrome b5 + Oxygen + 2 H+ <=> 7-Dehydrocholesterol + 2 Ferricytochrome b5 + 2 H2O (R07215, EC 1.14.19.20). Catalysed by Delta7-sterol 5-desaturase: ERG3.
- OPC8-CoA <=> trans-2-Enoyl-OPC8-CoA. OPC8-CoA + FAD <=> trans-2-Enoyl-OPC8-CoA + FADH2 (R07888, EC 1.3.3.6). Catalysed by acyl-CoA oxidase: POX1.
- 3-Oxo-OPC8-CoA <=> OPC6-CoA. OPC6-CoA + Acetyl-CoA <=> CoA + 3-Oxo-OPC8-CoA (R07891, EC 2.3.1.16). Catalysed by acetyl-CoA acyltransferase 1: POT1.
- OPC6-CoA <=> trans-2-Enoyl-OPC6-CoA. OPC6-CoA + FAD <=> trans-2-Enoyl-OPC6-CoA + FADH2 (R07892, EC 1.3.3.6). Catalysed by acyl-CoA oxidase: POX1.
- 3-Oxo-OPC6-CoA <=> OPC4-CoA. OPC4-CoA + Acetyl-CoA <=> CoA + 3-Oxo-OPC6-CoA (R07895, EC 2.3.1.16). Catalysed by acetyl-CoA acyltransferase 1: POT1.
- OPC4-CoA <=> trans-2-Enoyl-OPC4-CoA. OPC4-CoA + FAD <=> trans-2-Enoyl-OPC4-CoA + FADH2 (R07896, EC 1.3.3.6). Catalysed by acyl-CoA oxidase: POX1.
- 3-Oxo-OPC4-CoA <=> (+)-7-Isojasmonic acid CoA. (+)-7-Isojasmonic acid CoA + Acetyl-CoA <=> CoA + 3-Oxo-OPC4-CoA (R07899, EC 2.3.1.16). Catalysed by acetyl-CoA acyltransferase 1: POT1.
- Pyruvate <=> Oxaloacetate. ATP + Pyruvate + HCO3- <=> ADP + Orthophosphate + Oxaloacetate (R00344, EC 6.4.1.1). Catalysed by pyruvate carboxylase: PYC2 (AWJ20_3031).
- Citrate <=> Acetyl-CoA. ATP + Citrate + CoA <=> ADP + Orthophosphate + Acetyl-CoA + Oxaloacetate (R00352, EC 2.3.3.8). Catalysed by ATP citrate (pro-S)-lyase: LSC1 (AWJ20_2117).
- 2-Oxoglutarate <=> L-Glutamate. L-Glutamate + NADP+ + H2O <=> 2-Oxoglutarate + Ammonia + NADPH + H+ (R00248, EC 1.4.1.4). Catalysed by glutamate dehydrogenase (NADP+): GDH1 (AWJ20_1895).
- D-Erythrose 4-phosphate + Glycerone phosphate <=> Sedoheptulose 1,7-bisphosphate. Sedoheptulose 1,7-bisphosphate <=> Glycerone phosphate + D-Erythrose 4-phosphate (R01829, EC 4.1.2.13). Catalysed by fructose-bisphosphate aldolase, class II: AWJ20_2856, FBA1.
- Dolichyl phosphate D-mannose + [Protein]-L-serine <=> (Man)1 (Ser/Thr)1. Dolichyl phosphate D-mannose + [Protein]-L-serine <=> Dolichyl phosphate + G13027 (R07620, EC 2.4.1.109). Catalysed by dolichyl-phosphate-mannose-protein mannosyltransferase: PMT1 (AWJ20_2541), PMT2 (AWJ20_3481), PMT1 (AWJ20_3725), PMT4 (AWJ20_4793).
- 5-Oxopentanoate <=> Glutarate. 5-Oxopentanoate + NAD+ + H2O <=> Glutarate + NADH + H+ (R02401, EC 1.2.1.20). Catalysed by succinate-semialdehyde dehydrogenase / glutarate-semialdehyde dehydrogenase: UGA2.
- Glutaryl-CoA <=> Crotonoyl-CoA. Glutaryl-CoA + Electron-transferring flavoprotein <=> Crotonoyl-CoA + Reduced electron-transferring flavoprotein + CO2 (R02488, EC 1.3.8.6). Catalysed by glutaryl-CoA dehydrogenase: AWJ20_115.
- L-Glutamate <=> L-Glutamyl-tRNA(Glu). tRNA(Glu) + L-Glutamate + ATP <=> L-Glutamyl-tRNA(Glu) + Diphosphate + AMP (R05578, EC 6.1.1.17). Catalysed by glutamyl-tRNA synthetase: GUS1 (AWJ20_1762), MSE1 (AWJ20_1858).
- Malonyl-[acp] methyl ester <=> 3-Ketoglutaryl-[acp] methyl ester. Malonyl-[acp] methyl ester + Malonyl-[acyl-carrier protein] <=> 3-Ketoglutaryl-[acp] methyl ester + CO2 + Acyl-carrier protein (R10115, EC 2.3.1.179). Catalysed by 3-oxoacyl-[acyl-carrier-protein] synthase II: CEM1.
- 3-Ketoglutaryl-[acp] methyl ester <=> 3-Hydroxyglutaryl-[acp] methyl ester. 3-Ketoglutaryl-[acp] methyl ester + NADPH + H+ <=> 3-Hydroxyglutaryl-[acp] methyl ester + NADP+ (R10116, EC 1.1.1.100). Catalysed by 3-oxoacyl-[acyl-carrier protein] reductase: SPS19.
- Glutaryl-[acp] methyl ester <=> 3-Ketopimeloyl-[acp] methyl ester. Glutaryl-[acp] methyl ester + Malonyl-[acyl-carrier protein] <=> 3-Ketopimeloyl-[acp] methyl ester + CO2 + Acyl-carrier protein (R10119, EC 2.3.1.179). Catalysed by 3-oxoacyl-[acyl-carrier-protein] synthase II: CEM1.
- 3-Ketopimeloyl-[acp] methyl ester <=> 3-Hydroxypimeloyl-[acp] methyl ester. 3-Ketopimeloyl-[acp] methyl ester + NADPH + H+ <=> 3-Hydroxypimeloyl-[acp] methyl ester + NADP+ (R10120, EC 1.1.1.100). Catalysed by 3-oxoacyl-[acyl-carrier protein] reductase: SPS19.
- 5-Methoxy-2-methyl-3-(all-trans-polyprenyl)benzene-1,4-diol <=> 3-Demethylubiquinol. 5-Methoxy-2-methyl-3-(all-trans-polyprenyl)benzene-1,4-diol + Reduced acceptor + Oxygen <=> 3-Demethylubiquinol + Acceptor + H2O (R12067, EC 1.14.99.60). Catalysed by 3-demethoxyubiquinol 3-hydroxylase: CAT5.
- D-Glucuronate <=> L-Gulonate. L-Gulonate + NADP+ <=> D-Glucuronate + NADPH + H+ (R01481, EC 1.1.1.2). Catalysed by alcohol dehydrogenase (NADP+): ADH6 (AWJ20_360).
- Xylitol <=> D-Xylulose. Xylitol + NAD+ <=> D-Xylulose + NADH + H+ (R01896, EC 1.1.1.14, 1.1.1.9). Catalysed by L-iditol 2-dehydrogenase: XYL2 (AWJ20_631); D-xylulose reductase: SOR1 (AWJ20_4946).
- D-Xylulose <=> D-Xylulose 5-phosphate. ATP + D-Xylulose <=> ADP + D-Xylulose 5-phosphate (R01639, EC 2.7.1.17). Catalysed by xylulokinase: XKS1 (AWJ20_2394).
- 5-Carboxy-2-pentenoyl-CoA <=> (3S)-3-Hydroxyadipyl-CoA. 5-Carboxy-2-pentenoyl-CoA + H2O <=> (3S)-3-Hydroxyadipyl-CoA (R06942, EC 4.2.1.17). Catalysed by enoyl-CoA hydratase: EHD3.
- (3S)-3-Hydroxyadipyl-CoA <=> 3-Oxoadipyl-CoA. (3S)-3-Hydroxyadipyl-CoA + NAD+ <=> 3-Oxoadipyl-CoA + NADH + H+ (R06941, EC 1.1.1.157). Catalysed by 3-hydroxybutyryl-CoA dehydrogenase: AWJ20_5203.
- Oxaloacetate + Propanoyl-CoA <=> 2-Methylcitrate. 2-Methylcitrate + CoA <=> Propanoyl-CoA + Oxaloacetate + H2O (R00931, EC 2.3.3.5). Catalysed by 2-methylcitrate synthase: CIT1.
- 2-Methylcitrate <=> (Z)-But-2-ene-1,2,3-tricarboxylate. 2-Methylcitrate <=> (Z)-But-2-ene-1,2,3-tricarboxylate + H2O (R04424, EC 4.2.1.79). Catalysed by 2-methylcitrate dehydratase: PDH1 (AWJ20_3510).
- (2S,3R)-3-Hydroxybutane-1,2,3-tricarboxylate <=> Succinate. (2S,3R)-3-Hydroxybutane-1,2,3-tricarboxylate <=> Pyruvate + Succinate (R00409, EC 4.1.3.30). Catalysed by isocitrate/methylisocitrate lyase: ICL1, ICL2.
- D-Fructose 6-phosphate <=> D-Mannose 6-phosphate. D-Mannose 6-phosphate <=> D-Fructose 6-phosphate (R00772, EC 5.3.1.8). Catalysed by mannose-6-phosphate isomerase: PMI40 (AWJ20_1851).
- Oxaloacetate <=> L-Aspartate. L-Aspartate + 2-Oxoglutarate <=> Oxaloacetate + L-Glutamate (R00355, EC 2.6.1.1). Catalysed by aspartate aminotransferase, mitochondrial: AAT2.
- Pyruvate <=> L-Alanine. L-Alanine + 2-Oxoglutarate <=> Pyruvate + L-Glutamate (R00258, EC 2.6.1.2). Catalysed by alanine transaminase: ALT1 (AWJ20_2327).
- (R)-4'-Phosphopantothenoyl-L-cysteine <=> Pantetheine 4'-phosphate. (R)-4'-Phosphopantothenoyl-L-cysteine <=> Pantetheine 4'-phosphate + CO2 (R03269, EC 4.1.1.36). Catalysed by phosphopantothenoylcysteine decarboxylase: CAB3 (AWJ20_5192).
- Acetate <=> Acetyl-CoA. ATP + Acetate + CoA <=> AMP + Diphosphate + Acetyl-CoA (R00235, EC 6.2.1.1). Catalysed by acetyl-CoA synthetase: ACS2 (AWJ20_2627), ACS2 (AWJ20_3780).
- L-Gulonate <=> L-Gulono-1,4-lactone. L-Gulono-1,4-lactone + H2O <=> L-Gulonate (R02933, EC 3.1.1.17). Catalysed by gluconolactonase: AWJ20_2755, AWJ20_3546.
- 2-Oxo-3-hydroxy-4-phosphobutanoate <=> O-Phospho-4-hydroxy-L-threonine. O-Phospho-4-hydroxy-L-threonine + 2-Oxoglutarate <=> 2-Oxo-3-hydroxy-4-phosphobutanoate + L-Glutamate (R05085, EC 2.6.1.52). Catalysed by phosphoserine aminotransferase: SER1.
- Pyridoxine phosphate <=> Pyridoxal phosphate. Pyridoxine phosphate + Oxygen <=> Hydrogen peroxide + Pyridoxal phosphate (R00278, EC 1.4.3.5). Catalysed by pyridoxamine 5'-phosphate oxidase: AWJ20_4804.
- D-Galactonate <=> 2-Dehydro-3-deoxy-D-galactonate. D-Galactonate <=> 2-Dehydro-3-deoxy-D-galactonate + H2O (R03033, EC 4.2.1.6). Catalysed by galactonate dehydratase: AWJ20_3368.
- 2-trans,6-trans-Farnesal <=> Farnesoic acid. 2-trans,6-trans-Farnesal + NAD+ + H2O <=> Farnesoic acid + NADH + H+ (R08146, EC 1.2.1.3). Catalysed by aldehyde dehydrogenase (NAD+): ALD4, ALD2, ALD5, HFD1.
- 8-Amino-7-oxononanoate <=> 7,8-Diaminononanoate. S-Adenosyl-L-methionine + 8-Amino-7-oxononanoate <=> S-Adenosyl-4-methylthio-2-oxobutanoate + 7,8-Diaminononanoate (R03231, EC 2.6.1.62). Catalysed by adenosylmethionine---8-amino-7-oxononanoate aminotransferase: BIO3 (AWJ20_1106).
- Dethiobiotin <=> Biotin. Dethiobiotin + Sulfur donor + 2 S-Adenosyl-L-methionine + 2 e- + 2 H+ <=> Biotin + 2 L-Methionine + 2 5'-Deoxyadenosine (R01078, EC 2.8.1.6). Catalysed by biotin synthase: BIO2 (AWJ20_2773).
- L-Threonine <=> 2-Oxobutanoate. L-Threonine <=> 2-Oxobutanoate + Ammonia (R00996, EC 4.3.1.19). Catalysed by threonine dehydratase: ILV1 (AWJ20_1948); L-serine/L-threonine ammonia-lyase: CHA1 (AWJ20_186), CHA1 (AWJ20_3241).
- (Gal)1 (GlcNAc)2 (S)1 <=> (Gal)1 (GlcNAc)1 (S)1. G13074 + H2O <=> G01391 + N-Acetyl-D-glucosamine (R07809, EC 3.2.1.52). Catalysed by hexosaminidase: AWJ20_111.
- (Gal)1 (GlcNAc)2 (S)2 <=> (Gal)1 (GlcNAc)1 (S)1. G13073 + H2O <=> G01391 + N-Acetyl-D-glucosamine 6-sulfate (R07810, EC 3.2.1.52). Catalysed by hexosaminidase: AWJ20_111.
- Ammonia <=> L-Glutamine. ATP + L-Glutamate + Ammonia <=> ADP + Orthophosphate + L-Glutamine (R00253, EC 6.3.1.2). Catalysed by glutamine synthetase: GLN1 (AWJ20_322), AWJ20_590.
- (2R)-3-Sulfolactate <=> 3-Sulfopyruvate. (2R)-3-Sulfolactate + NAD+ <=> 3-Sulfopyruvate + NADH + H+ (R07136, EC 1.1.1.37). Catalysed by malate dehydrogenase: MDH1.
- O-Phospho-L-homoserine <=> L-Threonine. O-Phospho-L-homoserine + H2O <=> L-Threonine + Orthophosphate (R01466, EC 4.2.3.1). Catalysed by threonine synthase: THR4 (AWJ20_2351).
- Pantothenate <=> D-4'-Phosphopantothenate. ATP + Pantothenate <=> ADP + D-4'-Phosphopantothenate (R03018, EC 2.7.1.33). Catalysed by type II pantothenate kinase: CAB1 (AWJ20_1863).
- Dephospho-CoA <=> CoA. ATP + Dephospho-CoA <=> ADP + CoA (R00130, EC 2.7.1.24). Catalysed by dephospho-CoA kinase: CAB5 (AWJ20_4463).
- (GlcNAc)2 (Man)5 (Asn)1 => (GlcNAc)2 (Man)9 (Asn)1. GDP-D-mannose + G10694 <=> GDP + G01813 (R08599, EC 2.4.1.232). Catalysed by alpha 1,6-mannosyltransferase: HOC1 (AWJ20_134).
- L-Serine <=> Pyruvate. L-Serine <=> Pyruvate + Ammonia (R00220, EC 4.3.1.17, 4.3.1.19). Catalysed by threonine dehydratase: ILV1; L-serine/L-threonine ammonia-lyase: CHA1.
- S-(Hercyn-2-yl)-L-cysteine S-oxide <=> Ergothioneine. S-(Hercyn-2-yl)-L-cysteine S-oxide + Reduced acceptor <=> Ergothioneine + Pyruvate + Ammonia + Acceptor (R11023, EC 4.4.1.36). Catalysed by hercynylcysteine S-oxide lyase: AWJ20_1152, AWJ20_5159.
- N-Acetyl-alpha-D-galactosamine 1-phosphate <=> UDP-N-acetyl-D-galactosamine. UTP + N-Acetyl-alpha-D-galactosamine 1-phosphate <=> Diphosphate + UDP-N-acetyl-D-galactosamine (R10183, EC 2.7.7.83). Catalysed by UDP-N-acetylglucosamine/UDP-N-acetylgalactosamine diphosphorylase: QRI1.
- S-Adenosyl-L-homocysteine <=> L-Homocysteine. S-Adenosyl-L-homocysteine + H2O <=> Adenosine + L-Homocysteine (R00192, EC 3.13.2.1). Catalysed by adenosylhomocysteinase: SAH1 (AWJ20_1282).
- 1D-myo-Inositol 3-phosphate <=> myo-Inositol. 1D-myo-Inositol 3-phosphate + H2O <=> myo-Inositol + Orthophosphate (R01187, EC 3.1.3.25). Catalysed by myo-inositol-1(or 4)-monophosphatase: INM2 (AWJ20_1305).

The pathway described above: Metabolic pathways - Sugiyamaella lignohabitans
KEGG pathway slb01100
